Exchange and demand reactions in an organism or community that the file does not name
Subsystem of 2014_05_22_model (marichards/methanococcus), a genome-scale metabolic model of an organism or community that the file does not name. It holds 45 reactions.

Boundary reactions, extracellular space, both ways: Mg; Phosphate; H; K; Nitrate; Na; BET; Fe2; Cl-; Cytosine; Sulfate; Uracil; Co2; Thiamin; Urea; fe3; H2O; CO2; Zn2; ddca; Nicotinamide_ribonucleotide; Folate; Cu2; Spermine; Mn2; Ca2; Dephospho-CoA; octadecenoate; Cobinamide; Oxidized_glutathione; NH3; Acetate.

Boundary reactions, extracellular space, leaves the system: L-Proline; Taurine; HYXN; Formate; Menaquinone_7; Octadecanoate (n-C18:0); Myristic_acid.

Boundary reactions, extracellular space, closed by default: L-Glutamine; O2.

Boundary reactions, cytosol, both ways: glycogenn-1.

Boundary reactions, cytosol, leaves the system: Biomass; EX_Methane.

Boundary reactions, cytosol, enters the system: H2.